filtered-Reactions.tbl (DriesClose/Validation-PaRMMoSaHN): UDP-N-acetylmuramoyl-pentapeptide biosynthesis II (lysine-containing)
Organism: an organism or community that the file does not name
7 reactions and 6 genes.

1. Phosphoenolpyruvate:UDP-N-acetyl-D-glucosamine 1-carboxyvinyl-transferase, EC 2.5.1.7
   Phosphoenolpyruvate + UDP-N-acetylglucosamine => Phosphate + UDP-N-acetylglucosamine enolpyruvate  (cytosol)
   Genes: EGBHEG_11655 or EGBHEG_24780

2. UDP-N-acetylmuramate:NADP+ oxidoreductase, EC 1.3.1.98, 1.1.1.158
   H+ + NADH + UDP-N-acetylglucosamine enolpyruvate => NAD + UDP-MurNAc  (cytosol)
   Genes: EGBHEG_06815

3. UDP-N-acetylmuramate:L-alanine ligase (ADP-forming), EC 6.3.2.8
   ATP + L-Alanine + UDP-MurNAc => Phosphate + H+ + ADP + UDP-N-acetylmuramoyl-L-alanine  (cytosol)
   Genes: EGBHEG_22760

4. UDP-N-acetylmuramoyl-L-alanine:D-glutamate ligase(ADP-forming), EC 6.3.2.9
   ATP + D-Glutamate + UDP-N-acetylmuramoyl-L-alanine => Phosphate + H+ + ADP + UDP-N-acetylmuramoyl-L-alanyl-D-glutamate  (cytosol)
   Genes: EGBHEG_22550

5. UDP-N-acetylmuramate:NADP+ oxidoreductase, EC 1.3.1.98, 1.1.1.158
   H+ + NADPH + UDP-N-acetylglucosamine enolpyruvate => NADP + UDP-MurNAc  (cytosol)
   Genes: EGBHEG_06815

6. UDP-N-acetylmuramoyl-L-alanyl-D-glutamyl-L-lysine:alanyl-D-alanine ligase (ADP-forming), EC 6.3.2.10
   ATP + Ala-Ala + UDP-N-acetylmuramoyl-L-alanyl-D-glutamyl-L-lysine => Phosphate + H+ + ADP + UDP-N-acetylmuramoyl-L-alanyl-D-glutamyl-L-lysyl-D-alanyl-D-alanine  (cytosol)
   Genes: EGBHEG_21815

7. UDP-N-acetylmuramoyl-L-alanyl-D-glutamyl-meso-2,6-diaminoheptanedioate:D-alanyl-D-alanine ligase(ADP-forming), EC 6.3.2.10
   ATP + UDP-N-acetylmuramoyl-L-alanyl-D-gamma-glutamyl-meso-2-6-diaminopimelate + Ala-Ala => Phosphate + H+ + ADP + UDP-N-acetylmuramoyl-L-alanyl-D-glutamyl-6-carboxy-L-lysyl-D-alanyl- D-alanine  (cytosol)
   Genes: EGBHEG_21815

Genes: EGBHEG_11655, EGBHEG_24780, EGBHEG_22550, EGBHEG_06815, EGBHEG_22760, EGBHEG_21815